Benzoate degradation in Clostridioides difficile CD37
Subsystem of AGORA2 Clostridioides difficile CD37, a genome-scale metabolic model of Clostridioides difficile CD37, version 2.01. It holds 5 reactions and 4 genes.

1. 4-Carboxy-2-hydroxymuconate semialdehyde Hydrolase
   4-Carboxy-2-hydroxymuconate semialdehyde + H2O <=> 4-Carboxy-2-oxo-4-pentenoate + Formate + H+  (cytosol)
   Genes: MUI_RS0114190

2. 4-hydroxy-3-polyprenylbenzoate carboxy-lyase
   2-Polyprenylphenol + CO2 <=> 4-Hydroxy-3-polyprenylbenzoate + H+  (cytosol)
   Genes: aspD

3. muconate cycloisomerase, EC 5.5.1.1
   cis,cis-Muconate + H+ <=> mucolactone  (cytosol)
   Genes: MUI_RS0118565

4. 4-Oxalocrotonate decarboxylase
   H2O + H+ + 4-Oxalocrotonate <=> 4-Hydroxy-2-oxopentanoate + CO2  (cytosol)
   Genes: aspD

5. 3-oxoadipate enol-lactone hydrolase, EC 3.1.1.24
   5-Oxo-4,5-dihydrofuran-2-acetate + H2O => 3-Oxoadipate + H+  (cytosol)
   Genes: MUI_RS0107710

Genes: MUI_RS0114190, aspD, MUI_RS0118565, MUI_RS0107710